One subsystem of Path2Models BMID000000141201, a genome-scale metabolic model of Oscillibacter valericigenes (strain DSM 18026 / NBRC 101213 / Sjm18-20): 8 reactions and 13 genes.
The model assigns no subsystems; reactions are grouped by the KEGG pathway of their KEGG reaction, so a group may be only a fragment of its pathway. Arrows are two-way because the pipeline did not curate directions.

reaction | equation | compartment | EC | gene rule | PMID
Hydrogen selenide:NADP+ oxidoreductase | 2 H(+) + 3 H2O + 3 NADP(+) + hydrogen selenide ⇌ 5 H(+) + selenous acid + 3 NADPH | intracellular | 1.8.1.2, 1.8.1.9 | OBV_06450 or OBV_40770 | -
selenite:reduced acceptor oxidoreductase | selenic acid + AH2 ⇌ selenous acid + H2O + an oxidized electron acceptor | intracellular | 1.97.1.9 | OBV_34930 | -
ATP:selenide, water phosphotransferase | H2O + ATP + hydrogen selenide ⇌ H(+) + selenophosphate + AMP + phosphate | intracellular | 2.7.9.3 | OBV_25900 or MetaCyc_GJWX_2629_MONOMER | -
selenophosphate:L-seryl-tRNASec selenium transferase | H(+) + phosphate + L-selenocysteinyl-tRNA(Sec) ⇌ selenophosphate + L-seryl-tRNA(Sec) | intracellular | 2.9.1.1 | - | -
Selenomethionine methanethiol-lyase (deaminating) | NH4(+) + 2-oxobutanoate + methylselenol ⇌ L-selenomethionine + H2O | intracellular | 4.4.1.1, 4.4.1.11 | OBV_33660 | -
Selenomethionine:tRNAMet ligase (AMP-forming) | diphosphate(3-) + AMP + Sem-tRNA(Met) ⇌ L-selenomethionine + ATP + tRNA(Met) | intracellular | 6.1.1.10 | OBV_00150 | -
Selenocystathionine L-homocysteine-lyase (deaminating) | 2 H(+) + NH4(+) + pyruvate + selenohomocysteine ⇌ 2 H(+) + L-selenocystathionine + H2O | intracellular | 4.4.1.8 | OBV_33490 or OBV_33520 or OBV_37430 or MetaCyc_GJWX_3395_MONOMER or MetaCyc_GJWX_3398_MONOMER or MetaCyc_GJWX_3799_MONOMER | -
methaneselenol:NADP+ oxidoreductase | 2 H2O + 2 NADP(+) + methylselenol ⇌ 2 H(+) + Methylselenic acid + 2 NADPH | intracellular | 1.8.1.9 | OBV_06450 or OBV_40770 | -

Subsystem: Selenocompound metabolism